One subsystem of KBase model GCF_000013405.1, a genome-scale metabolic model of Syntrophus aciditrophicus SB: 3 reactions and 3 genes.
The model file names no subsystems; reactions are grouped by the subsystem or pathway that their identifiers have in BiGG, VMH, KEGG or MetaCyc, so a group may be only a fragment of its pathway.

1. UDP-N-acetylmuramate:L-alanine ligase (ADP-forming), EC 6.3.2.8
   ATP + L-Alanine + UDP-MurNAc -> ADP + Phosphate + H+ + UDP-N-acetylmuramoyl-L-alanine  (cytosol)
   Genes: SYN_RS03250

2. UDP-N-acetylmuramoyl-L-alanine:D-glutamate ligase(ADP-forming), EC 6.3.2.9
   ATP + D-Glutamate + UDP-N-acetylmuramoyl-L-alanine -> ADP + Phosphate + H+ + UDP-N-acetylmuramoyl-L-alanyl-D-glutamate  (cytosol)
   Genes: SYN_RS03235

3. glutamate racemase, EC 5.1.1.3
   L-Glutamate <-> D-Glutamate  (cytosol)
   Genes: SYN_RS14465

Subsystem: D-Glutamine and D-glutamate metabolism